One subsystem of Path2Models BMID000000141220, a genome-scale metabolic model of Escherichia coli O81 (strain ED1a): 31 reactions and 65 genes.
The model assigns no subsystems; reactions are grouped by the KEGG pathway of their KEGG reaction, so a group may be only a fragment of its pathway. Arrows are two-way because the pipeline did not curate directions.

reaction | equation | compartment | EC | gene rule | PMID
ATP:L-aspartate 4-phosphotransferase | ATP + L-aspartate(1-) <-> 4-phosphonato-L-aspartic acid(2-) + ADP | intracellular | 2.7.2.4 | ECED1_0001 or ECED1_4643 or ECED1_4739 or MetaCyc_GJCU_4786_MONOMER | -
L-Aspartate-4-semialdehyde:NADP+ oxidoreductase (phosphorylating) | H(+) + 4-phosphonato-L-aspartic acid(2-) + NADPH <-> L-aspartate 4-semialdehyde + NADP(+) + phosphate | intracellular | 1.2.1.11 | ECED1_4108 or MetaCyc_GJCU_4152_MONOMER | -
L-Homoserine:NAD+ oxidoreductase | H(+) + NADH(2-) + L-aspartate 4-semialdehyde <-> L-homoserine zwitterion + NAD(+) | intracellular | 1.1.1.3 | ECED1_0001 or ECED1_4643 | -
ATP:L-homoserine O-phosphotransferase | H(+) + O-phosphonato-L-homoserine(2-) + ADP <-> ATP + L-homoserine zwitterion | intracellular | 2.7.1.39 | ECED1_0002 or MetaCyc_GJCU_2_MONOMER | -
L-homoserine:NADP+ oxidoreductase | H(+) + L-aspartate 4-semialdehyde + NADPH <-> L-homoserine zwitterion + NADP(+) | intracellular | 1.1.1.3 | ECED1_0001 or ECED1_4643 or MetaCyc_GJCU_1_MONOMER or MetaCyc_GJCU_4686_MONOMER | -
D-Glycerate:NADP+ 2-oxidoreductase | H(+) + 3-hydroxypyruvate + NADPH <-> D-glycerate + NADP(+) | intracellular | 1.1.1.79, 1.1.1.81, 1.1.1.92 | ECED1_1177 or MetaCyc_GJCU_4283_MONOMER | -
ATP:(R)-glycerate 3-phosphotransferase | H(+) + 3-phospho-D-glycerate + ADP <-> D-glycerate + ATP | intracellular | 2.7.1.31 | ECED1_0533 or ECED1_3785 or MetaCyc_GJCU_537_MONOMER or MetaCyc_GJCU_3832_MONOMER | -
D-Glycerate:NAD+ 2-oxidoreductase | H(+) + NADH(2-) + 3-hydroxypyruvate <-> D-glycerate + NAD(+) | intracellular | 1.1.1.26, 1.1.1.29, 1.1.1.79, 1.1.1.81 | ECED1_1177 | -
ATP:(R)-glycerate 2-phosphotransferase | H(+) + 2-phospho-D-glycerate + ADP <-> D-glycerate + ATP | intracellular | 2.7.1.165, 2.7.1.31 | MetaCyc_GJCU_3832_MONOMER | -
3-Phospho-D-glycerate:NAD+ 2-oxidoreductase | H(+) + NADH(2-) + 3-phospho-hydroxypyruvate <-> 3-phospho-D-glycerate + NAD(+) | intracellular | 1.1.1.95 | ECED1_3268 or ECED1_3371 or MetaCyc_GJCU_3311_MONOMER or MetaCyc_GJCU_3416_MONOMER | -
2-Phospho-D-glycerate 2,3-phosphomutase | 3-phospho-D-glycerate <-> 2-phospho-D-glycerate | intracellular | 5.4.2.1, 5.4.2.4 | ECED1_0716 or ECED1_4298 or ECED1_5268 or MetaCyc_GJCU_5318_MONOMER or MetaCyc_GJCU_732_MONOMER or MetaCyc_GJCU_4342_MONOMER | -
L-threonine:NAD+ oxidoreductase | 2 H(+) + NADH(2-) + L-2-amino-3-oxobutanoate <-> L-threonine zwitterion + NAD(+) | intracellular | 1.1.1.103 | ECED1_4302 or MetaCyc_GJCU_3712_MONOMER or MetaCyc_GJCU_4346_MONOMER | -
dihydrolipoylprotein:NAD+ oxidoreductase | H(+) + NADH(2-) + lipoylprotein <-> dihydrolipoylprotein + NAD(+) | intracellular | 1.8.1.4 | ECED1_0120 or ECED1_4772 | -
S-aminomethyldihydrolipoylprotein:(6S)-tetrahydrofolate aminomethyltransferase (ammonia-forming) | NH4(+) + dihydrolipoylprotein + (6R)-5,10-methylenetetrahydrofolate <-> (6S)-5,6,7,8-tetrahydrofolate + S(8)-aminomethyldihydrolipoylprotein | intracellular | 2.1.2.10 | ECED1_3363 or ECED1_2978 | -
glycine:lipoylprotein oxidoreductase (decarboxylating and acceptor-aminomethylating) | CO(2) + S(8)-aminomethyldihydrolipoylprotein <-> glycine + lipoylprotein | intracellular | 1.4.4.2 | ECED1_3361 | -
L-Allothreonine acetaldehyde-lyase | glycine + acetaldehyde <-> L-allothreonine zwitterion | intracellular | 4.1.2.48, 4.1.2.49, 4.1.2.5 | ECED1_0837 | -
5,10-Methylenetetrahydrofolate:glycine hydroxymethyltransferase | (6R)-5,10-methylenetetrahydrofolate + H2O + glycine <-> L-serine + (6S)-5,6,7,8-tetrahydrofolate | intracellular | 2.1.2.1 | ECED1_2978 or ECED1_3363 or MetaCyc_GJCU_3015_MONOMER | -
O-phospho-L-serine phosphohydrolase | H2O + O-phospho-L-serine <-> L-serine + phosphate | intracellular | 3.1.3.2, 3.1.3.26, 3.1.3.3, 3.1.3.8 | ECED1_5259 or MetaCyc_GJCU_5309_MONOMER | -
L-serine ammonia-lyase | NH4(+) + pyruvate <-> L-serine | intracellular | 4.2.1.13, 4.3.1.15, 4.3.1.17, 4.3.1.19 | ECED1_2017 or ECED1_3250 or ECED1_3777 or ECED1_3782 or ECED1_4458 or MetaCyc_GJCU_2040_MONOMER or MetaCyc_GJCU_3289_MONOMER or MetaCyc_GJCU_3823_MONOMER | -
CDP-diacylglycerol:L-serine 3-phosphatidyltransferase | H(+) + CMP + 3-sn-phosphatidyl-L-serine <-> a CDP-diacylglycerol + L-serine | intracellular | 2.7.8.8 | ECED1_3017 or MetaCyc_GJCU_3054_MONOMER | -
L-serine hydro-lyase [adding 1-C-(indol-3-yl)glycerol 3-phosphate; L-tryptophan and glyceraldehyde-3-phosphate-forming] | H2O + D-glyceraldehyde 3-phosphate + L-tryptophan zwitterion <-> L-serine + (1S,2R)-1-C-(indol-3-yl)glycerol 3-phosphate(2-) | intracellular | 4.2.1.20 | ECED1_1467 or ECED1_1468 or MetaCyc_GJCU_1490_MONOMER or MetaCyc_GJCU_1491_MONOMER | -
L-Serine:glyoxylate aminotransferase | L-serine + glyoxylate <-> glycine + 3-hydroxypyruvate | intracellular | 2.6.1.45 | ECED1_2978 | -
L-threonine acetaldehyde-lyase (glycine-forming) | glycine + acetaldehyde <-> L-threonine zwitterion | intracellular | 4.1.2.48, 4.1.2.5 | ECED1_0837 or MetaCyc_GJCU_853_MONOMER | -
L-threonine ammonia-lyase (2-oxobutanoate-forming) | NH4(+) + 2-oxobutanoate <-> L-threonine zwitterion | intracellular | 4.3.1.19 | ECED1_3782 or ECED1_4458 or MetaCyc_GJCU_3828_MONOMER or MetaCyc_GJCU_4502_MONOMER | -
O-phospho-L-homoserine phosphate-lyase (adding water;L-threonine-forming) | O-phosphonato-L-homoserine(2-) + H2O <-> L-threonine zwitterion + phosphate | intracellular | 4.2.3.1, 4.2.99.2 | ECED1_0003 or MetaCyc_GJCU_3_MONOMER | -
Acetyl-CoA:glycine C-acetyltransferase | H(+) + CoA + L-2-amino-3-oxobutanoate <-> acetyl-CoA(4-) + glycine | intracellular | 2.3.1.29, 2.3.1.37 | ECED1_4303 or MetaCyc_GJCU_4347_MONOMER | -
serine racemase | L-serine <-> D-serine zwitterion | intracellular | 5.1.1.10, 5.1.1.18 | - | -
D-serine ammonia-lyase | NH4(+) + pyruvate <-> D-serine zwitterion | intracellular | 4.3.1.18 | ECED1_2813 or MetaCyc_GJCU_2845_MONOMER | -
3-Phosphoserine:2-oxoglutarate aminotransferase | 2-oxoglutarate + O-phospho-L-serine <-> 3-phospho-hydroxypyruvate + L-glutamate | intracellular | 2.6.1.52 | ECED1_0934 or MetaCyc_GJCU_949_MONOMER | -
Trimethylaminoacetate:L-homosysteine S-methyltransferase | homocysteine zwitterion + betaine <-> N,N-dimethylglycine zwitterion + L-methionine zwitterion | intracellular | 2.1.1.5 | ECED1_4514 or ECED1_4725 | -
aminoacetone:oxygen oxidoreductase(deaminating) | NH4(+) + hydrogen peroxide + methylglyoxal <-> ammonioacetone + H2O + dioxygen | intracellular | 1.4.3.21, 1.4.3.4 | - | -

Subsystem: Glycine, serine and threonine metabolism